YH_bin_36_pep (JianfengLiu1/Biohydrogen_GEMs_iMeta): Transport, Inner Membrane
Organism: an organism or community that the file does not name
71 reactions and 20 genes.
The model file names no subsystems; reactions are grouped by the subsystem or pathway that their identifiers have in BiGG, VMH, KEGG or MetaCyc, so a group may be only a fragment of its pathway.

1. 1,2 diacylglycerol transport via flipping (periplasm to cytoplasm, n-C12:0) (12DGR120tipp)
   1,2-Diacyl-sn-glycerol (didodecanoyl, n-C12:0) [periplasm] → 1,2-Diacyl-sn-glycerol (didodecanoyl, n-C12:0) [cytosol]

2. 1,2 diacylglycerol transport via flipping (periplasm to cytoplasm, n-C14:0) (12DGR140tipp)
   1,2-Diacyl-sn-glycerol (ditetradecanoyl, n-C14:0) [periplasm] → 1,2-Diacyl-sn-glycerol (ditetradecanoyl, n-C14:0) [cytosol]

3. 1,2 diacylglycerol transport via flipping (periplasm to cytoplasm, n-C14:1) (12DGR141tipp)
   1,2-Diacyl-sn-glycerol (ditetradec-7-enoyl, n-C14:1) [periplasm] → 1,2-Diacyl-sn-glycerol (ditetradec-7-enoyl, n-C14:1) [cytosol]

4. 1,2 diacylglycerol transport via flipping (periplasm to cytoplasm, n-C16:0) (12DGR160tipp)
   1,2-Diacyl-sn-glycerol (dihexadecanoyl, n-C16:0) [periplasm] → 1,2-Diacyl-sn-glycerol (dihexadecanoyl, n-C16:0) [cytosol]

5. 1,2 diacylglycerol transport via flipping (periplasm to cytoplasm, n-C16:1) (12DGR161tipp)
   1,2-Diacyl-sn-glycerol (dihexadec-9-enoyl, n-C16:1) [periplasm] → 1,2-Diacyl-sn-glycerol (dihexadec-9-enoyl, n-C16:1) [cytosol]

6. 1,2 diacylglycerol transport via flipping (periplasm to cytoplasm, n-C18:0) (12DGR180tipp)
   1,2-Diacyl-sn-glycerol (dioctadecanoyl, n-C18:0) [periplasm] → 1,2-Diacyl-sn-glycerol (dioctadecanoyl, n-C18:0) [cytosol]

7. 2-Acyl-sn-glycero-3-phosphoethanolamine (n-C12:0) transporter via facilitated diffusion (periplasm) (2AGPE120tipp)
   2-Acyl-sn-glycero-3-phosphoethanolamine (n-C12:0) [periplasm] → 2-Acyl-sn-glycero-3-phosphoethanolamine (n-C12:0) [cytosol]

8. 2-Acyl-sn-glycero-3-phosphoethanolamine (n-C16:1) transporter via facilitated diffusion (periplasm) (2AGPE161tipp)
   2-Acyl-sn-glycero-3-phosphoethanolamine (n-C16:1) [periplasm] → 2-Acyl-sn-glycero-3-phosphoethanolamine (n-C16:1) [cytosol]

9. 2-Acyl-sn-glycero-3-phosphoglycerol (n-C12:0) transporter via facilitated diffusion (periplasm) (2AGPG120tipp)
   2-Acyl-sn-glycero-3-phosphoglycerol (n-C12:0) [periplasm] → 2-Acyl-sn-glycero-3-phosphoglycerol (n-C12:0) [cytosol]

10. 2-Acyl-sn-glycero-3-phosphoglycerol (n-C14:0) transporter via facilitated diffusion (periplasm) (2AGPG140tipp)
   2-Acyl-sn-glycero-3-phosphoglycerol (n-C14:0) [periplasm] → 2-Acyl-sn-glycero-3-phosphoglycerol (n-C14:0) [cytosol]

11. 2-Acyl-sn-glycero-3-phosphoglycerol (n-C16:1) transporter via facilitated diffusion (periplasm) (2AGPG161tipp)
   2-Acyl-sn-glycero-3-phosphoglycerol (n-C16:1) [periplasm] → 2-Acyl-sn-glycero-3-phosphoglycerol (n-C16:1) [cytosol]

12. 2-Acyl-sn-glycero-3-phosphoglycerol (n-C18:0) transporter via facilitated diffusion (periplasm) (2AGPG180tipp)
   2-Acyl-sn-glycero-3-phosphoglycerol (n-C18:0) [periplasm] → 2-Acyl-sn-glycero-3-phosphoglycerol (n-C18:0) [cytosol]

13. 2-Acyl-sn-glycero-3-phosphoglycerol (n-C18:1) transporter via facilitated diffusion (periplasm) (2AGPG181tipp)
   2-Acyl-sn-glycero-3-phosphoglycerol (n-C18:1) [periplasm] → 2-Acyl-sn-glycero-3-phosphoglycerol (n-C18:1) [cytosol]

14. D-alanyl-D-alanine (DalaDala) transport via ABC system (periplasm) (ALAALAabcpp)
   D-Alanyl-D-alanine [periplasm] + ATP [cytosol] + H2O [cytosol] → ADP [cytosol] + D-Alanyl-D-alanine [cytosol] + H+ [cytosol] + Phosphate [cytosol]
   Genes: YH_bin_36_GM000347 or (YH_bin_36_GM000347 and YH_bin_36_GM000871) or (YH_bin_36_GM000347 and YH_bin_36_GM002004) or (YH_bin_36_GM000871 and YH_bin_36_GM002004)

15. Ampicilin transport  periplasm (APCtpp)
   Ampicillin [periplasm] → Ampicillin [cytosol]

16. Arsenite transporter via sodium antiport (periplasm) (ASO3t4pp)
   Arsenite [cytosol] + Sodium [periplasm] → Arsenite [periplasm] + Sodium [cytosol]
   Genes: YH_bin_36_GM001021

17. Calcium transport via ABC system (periplasm) (CA2abcpp), EC 3.6.3.8
   ATP [cytosol] + Calcium [periplasm] + H2O [cytosol] → ADP [cytosol] + Calcium [cytosol] + H+ [cytosol] + Phosphate [cytosol]
   Genes: YH_bin_36_GM001806

18. Cadmium (Cd+2) transport out via proton antiport (periplasm) (CD2t4pp)
   Cadmium [cytosol] + H+ [periplasm] + Potassium [periplasm] → Cadmium [periplasm] + H+ [cytosol] + Potassium [cytosol]
   Genes: YH_bin_36_GM000433

19. Chitobiose transport via PEP:Pyr PTS (periplasm) (CHTBSptspp)
   N,N'-diacetylchitobiose [periplasm] + Phosphoenolpyruvate [cytosol] → Diacetylchitobiose-6-phosphate [cytosol] + Pyruvate [cytosol]
   Genes: YH_bin_36_GM002418

20. Citrate transport via sodium symport  periplasm (CITt4pp_1)
   Citrate [periplasm] + Sodium [periplasm] → Citrate [cytosol] + Sodium [cytosol]
   Genes: YH_bin_36_GM001150

21. Citrate transport periplasm (CITtupp)
   Citrate [periplasm] → Citrate [cytosol]
   Genes: YH_bin_36_GM001150

22. Chloramphenicol transport via diffusion  periplasm to cytosol (CMt2ppi)
   Chloramphenicol [periplasm] → Chloramphenicol [cytosol]

23. CO2 transporter via diffusion (periplasm) (CO2tpp)
   CO2 [periplasm] ⇌ CO2 [cytosol]
   Genes: none (spontaneous)

24. Cobalt transport out via proton antiporter (periplasm) (COBALTt4pp)
   Co2+ [cytosol] + H+ [periplasm] + Potassium [periplasm] → Co2+ [periplasm] + H+ [cytosol] + Potassium [cytosol]
   Genes: YH_bin_36_GM000433

25. Cyanate transport via proton symport  periplasm (CYANt2pp)
   Hydrogen cyanide [periplasm] + H+ [periplasm] → Hydrogen cyanide [cytosol] + H+ [cytosol]

26. D-alanine transport in via proton symport (periplasm) (DALAt2pp)
   D-Alanine [periplasm] + H+ [periplasm] → D-Alanine [cytosol] + H+ [cytosol]

27. Fatty-acid--CoA ligase (pentanoate / valerate transport via vectoral Co-A coupling) (FACOAL50t2pp)
   ATP [cytosol] + CoA [cytosol] + H+ [periplasm] + Pentanoate [periplasm] → AMP [cytosol] + H+ [cytosol] + Diphosphate [cytosol] + Pentanoyl-CoA [cytosol]

28. Formate transport via diffusion (cytoplasm to periplasm) (FORtppi)
   Formate [cytosol] → Formate [periplasm]

29. Glycerol transport via channel (periplasm) (GLYCtpp)
   Glycerol [cytosol] ⇌ Glycerol [periplasm]
   Genes: none (spontaneous)

30. H2O transport via diffusion (periplasm) (H2Otpp)
   H2O [periplasm] ⇌ H2O [cytosol]
   Genes: none (spontaneous)

31. Hydrogen transport diffusion (periplasm) (H2tpp)
   Hydrogen [periplasm] ⇌ Hydrogen [cytosol]
   Genes: (YH_bin_36_GM001450 and YH_bin_36_GM001451) (can also be spontaneous)

32. Indole transport via proton symport, irreversible (periplasm) (INDOLEt2pp)
   H+ [periplasm] + Indole [periplasm] → H+ [cytosol] + Indole [cytosol]
   Genes: YH_bin_36_GM001619 or (YH_bin_36_GM000609 and YH_bin_36_GM001619) or (YH_bin_36_GM001619 and YH_bin_36_GM001620) or (YH_bin_36_GM000609 and YH_bin_36_GM001619 and YH_bin_36_GM001620)

33. Maltohexaose transport via ABC system (periplasm) (MALTHXabcpp)
   ATP [cytosol] + H2O [cytosol] + Maltohexaose [periplasm] → ADP [cytosol] + H+ [cytosol] + Maltohexaose [cytosol] + Phosphate [cytosol]
   Genes: YH_bin_36_GM001074

34. Magnesium transport in via proton symport (periplasm) (MGt2pp)
   H+ [periplasm] + Magnesium [periplasm] → H+ [cytosol] + Magnesium [cytosol]
   Genes: YH_bin_36_GM002381

35. Passive diffusion (M_XYLtpp)
   M-Xylene [periplasm] ⇌ M-Xylene [cytosol]

36. Nickel transport out via antiport (periplasm) (NI2t4pp)
   H+ [periplasm] + Potassium [periplasm] + Nickel [cytosol] → H+ [cytosol] + Potassium [cytosol] + Nickel [periplasm]
   Genes: YH_bin_36_GM000433

37. Phosphatidate transport via ABC system (n-C12:0, periplasm) (PA120abcpp)
   ATP [cytosol] + H2O [cytosol] + 1,2-didodecanoyl-sn-glycerol 3-phosphate [cytosol] → ADP [cytosol] + H+ [cytosol] + 1,2-didodecanoyl-sn-glycerol 3-phosphate [periplasm] + Phosphate [cytosol]
   Genes: YH_bin_36_GM000608 or YH_bin_36_GM001753

38. Phosphatidate transport via ABC system (n-C14:0, periplasm) (PA140abcpp)
   ATP [cytosol] + H2O [cytosol] + 1,2-ditetradecanoyl-sn-glycerol 3-phosphate [cytosol] → ADP [cytosol] + H+ [cytosol] + 1,2-ditetradecanoyl-sn-glycerol 3-phosphate [periplasm] + Phosphate [cytosol]
   Genes: YH_bin_36_GM000608 or YH_bin_36_GM001753

39. Phosphatidate transport via ABC system (n-C14:1, periplasm) (PA141abcpp)
   ATP [cytosol] + H2O [cytosol] + 1,2-ditetradec-7-enoyl-sn-glycerol 3-phosphate [cytosol] → ADP [cytosol] + H+ [cytosol] + 1,2-ditetradec-7-enoyl-sn-glycerol 3-phosphate [periplasm] + Phosphate [cytosol]
   Genes: YH_bin_36_GM000608 or YH_bin_36_GM001753

40. Phosphatidate transport via ABC system (n-C16:0, periplasm) (PA160abcpp)
   ATP [cytosol] + H2O [cytosol] + 1,2-dihexadecanoyl-sn-glycerol 3-phosphate [cytosol] → ADP [cytosol] + H+ [cytosol] + 1,2-dihexadecanoyl-sn-glycerol 3-phosphate [periplasm] + Phosphate [cytosol]
   Genes: YH_bin_36_GM000608 or YH_bin_36_GM001753

41. Phosphatidate transport via ABC system (n-C16:1, periplasm) (PA161abcpp)
   ATP [cytosol] + H2O [cytosol] + 1,2-dihexadec-9-enoyl-sn-glycerol 3-phosphate [cytosol] → ADP [cytosol] + H+ [cytosol] + 1,2-dihexadec-9-enoyl-sn-glycerol 3-phosphate [periplasm] + Phosphate [cytosol]
   Genes: YH_bin_36_GM000608 or YH_bin_36_GM001753

42. Phosphatidate transport via ABC system (n-C18:0, periplasm) (PA180abcpp)
   ATP [cytosol] + H2O [cytosol] + 1,2-dioctadecanoyl-sn-glycerol 3-phosphate [cytosol] → ADP [cytosol] + H+ [cytosol] + 1,2-dioctadecanoyl-sn-glycerol 3-phosphate [periplasm] + Phosphate [cytosol]
   Genes: YH_bin_36_GM000608 or YH_bin_36_GM001753

43. Phosphatidylethanolamine transport via ABC system (n-C12:0, periplasm) (PE120abcpp)
   ATP [cytosol] + H2O [cytosol] + Phosphatidylethanolamine (didodecanoyl, n-C12:0) [cytosol] → ADP [cytosol] + H+ [cytosol] + Phosphatidylethanolamine (didodecanoyl, n-C12:0) [periplasm] + Phosphate [cytosol]
   Genes: YH_bin_36_GM000608 or YH_bin_36_GM001753

44. Phosphatidylethanolamine transport via ABC system (n-C14:1, periplasm) (PE141abcpp)
   ATP [cytosol] + H2O [cytosol] + Phosphatidylethanolamine (ditetradec-7-enoyl, n-C14:1) [cytosol] → ADP [cytosol] + H+ [cytosol] + Phosphatidylethanolamine (ditetradec-7-enoyl, n-C14:1) [periplasm] + Phosphate [cytosol]
   Genes: YH_bin_36_GM000608 or YH_bin_36_GM001753

45. Phosphatidylethanolamine transport via ABC system (n-C16:1, periplasm) (PE161abcpp)
   ATP [cytosol] + H2O [cytosol] + Phosphatidylethanolamine (dihexadec-9enoyl, n-C16:1) [cytosol] → ADP [cytosol] + H+ [cytosol] + Phosphatidylethanolamine (dihexadec-9enoyl, n-C16:1) [periplasm] + Phosphate [cytosol]
   Genes: YH_bin_36_GM000608 or YH_bin_36_GM001753

46. Phosphatidylglycerol transport via ABC system (n-C12:0, periplasm) (PG120abcpp)
   ATP [cytosol] + H2O [cytosol] + Phosphatidylglycerol (didodecanoyl, n-C12:0) [cytosol] → ADP [cytosol] + H+ [cytosol] + Phosphatidylglycerol (didodecanoyl, n-C12:0) [periplasm] + Phosphate [cytosol]
   Genes: YH_bin_36_GM000608 or YH_bin_36_GM001753

47. Phosphatidylglycerol transport via ABC system (n-C14:0, periplasm) (PG140abcpp)
   ATP [cytosol] + H2O [cytosol] + Phosphatidylglycerol (ditetradecanoyl, n-C14:0) [cytosol] → ADP [cytosol] + H+ [cytosol] + Phosphatidylglycerol (ditetradecanoyl, n-C14:0) [periplasm] + Phosphate [cytosol]
   Genes: YH_bin_36_GM000608 or YH_bin_36_GM001753

48. Phosphatidylglycerol transport via ABC system (n-C14:1, periplasm) (PG141abcpp)
   ATP [cytosol] + H2O [cytosol] + Phosphatidylglycerol (ditetradec-7-enoyl, n-C14:1) [cytosol] → ADP [cytosol] + H+ [cytosol] + Phosphatidylglycerol (ditetradec-7-enoyl, n-C14:1) [periplasm] + Phosphate [cytosol]
   Genes: YH_bin_36_GM000608 or YH_bin_36_GM001753

49. Phosphatidylglycerol transport via ABC system (n-C16:0, periplasm) (PG160abcpp)
   ATP [cytosol] + H2O [cytosol] + Phosphatidylglycerol (dihexadecanoyl, n-C16:0) [cytosol] → ADP [cytosol] + H+ [cytosol] + Phosphatidylglycerol (dihexadecanoyl, n-C16:0) [periplasm] + Phosphate [cytosol]
   Genes: YH_bin_36_GM000608 or YH_bin_36_GM001753

50. Phosphatidylglycerol transport via ABC system (n-C16:1, periplasm) (PG161abcpp)
   ATP [cytosol] + H2O [cytosol] + Phosphatidylglycerol (dihexadec-9-enoyl, n-C16:1) [cytosol] → ADP [cytosol] + H+ [cytosol] + Phosphatidylglycerol (dihexadec-9-enoyl, n-C16:1) [periplasm] + Phosphate [cytosol]
   Genes: YH_bin_36_GM000608 or YH_bin_36_GM001753

51. Phosphatidylglycerol transport via ABC system (n-C18:0, periplasm) (PG180abcpp)
   ATP [cytosol] + H2O [cytosol] + Phosphatidylglycerol (dioctadecanoyl, n-C18:0) [cytosol] → ADP [cytosol] + H+ [cytosol] + Phosphatidylglycerol (dioctadecanoyl, n-C18:0) [periplasm] + Phosphate [cytosol]
   Genes: YH_bin_36_GM000608 or YH_bin_36_GM001753

52. Phosphatidylglycerol transport via ABC system (n-C18:1, periplasm) (PG181abcpp)
   ATP [cytosol] + H2O [cytosol] + Phosphatidylglycerol (dioctadec-11-enoyl, n-C18:1) [cytosol] → ADP [cytosol] + H+ [cytosol] + Phosphatidylglycerol (dioctadec-11-enoyl, n-C18:1) [periplasm] + Phosphate [cytosol]
   Genes: YH_bin_36_GM000608 or YH_bin_36_GM001753

53. Phosphatidylglycerophosphate transport via ABC system (n-C12:0, periplasm) (PGP120abcpp)
   ATP [cytosol] + H2O [cytosol] + Phosphatidylglycerophosphate (didodecanoyl, n-C12:0) [cytosol] → ADP [cytosol] + H+ [cytosol] + Phosphatidylglycerophosphate (didodecanoyl, n-C12:0) [periplasm] + Phosphate [cytosol]
   Genes: YH_bin_36_GM000608 or YH_bin_36_GM001753

54. Phosphatidylglycerophosphate transport via ABC system (n-C14:0, periplasm) (PGP140abcpp)
   ATP [cytosol] + H2O [cytosol] + Phosphatidylglycerophosphate (ditetradecanoyl, n-C14:0) [cytosol] → ADP [cytosol] + H+ [cytosol] + Phosphatidylglycerophosphate (ditetradecanoyl, n-C14:0) [periplasm] + Phosphate [cytosol]
   Genes: YH_bin_36_GM000608 or YH_bin_36_GM001753

55. Phosphatidylglycerophosphate transport via ABC system (n-C14:1, periplasm) (PGP141abcpp)
   ATP [cytosol] + H2O [cytosol] + Phosphatidylglycerophosphate (ditetradec-7-enoyl, n-C14:1) [cytosol] → ADP [cytosol] + H+ [cytosol] + Phosphatidylglycerophosphate (ditetradec-7-enoyl, n-C14:1) [periplasm] + Phosphate [cytosol]
   Genes: YH_bin_36_GM000608 or YH_bin_36_GM001753

56. Phosphatidylglycerophosphate transport via ABC system (n-C16:0, periplasm) (PGP160abcpp)
   ATP [cytosol] + H2O [cytosol] + Phosphatidylglycerophosphate (dihexadecanoyl, n-C16:0) [cytosol] → ADP [cytosol] + H+ [cytosol] + Phosphatidylglycerophosphate (dihexadecanoyl, n-C16:0) [periplasm] + Phosphate [cytosol]
   Genes: YH_bin_36_GM000608 or YH_bin_36_GM001753

57. Phosphatidylglycerophosphate transport via ABC system (n-C16:1, periplasm) (PGP161abcpp)
   ATP [cytosol] + H2O [cytosol] + Phosphatidylglycerophosphate (dihexadec-9-enoyl, n-C16:1) [cytosol] → ADP [cytosol] + H+ [cytosol] + Phosphatidylglycerophosphate (dihexadec-9-enoyl, n-C16:1) [periplasm] + Phosphate [cytosol]
   Genes: YH_bin_36_GM000608 or YH_bin_36_GM001753

58. Phosphatidylglycerophosphate transport via ABC system (n-C18:0, periplasm) (PGP180abcpp)
   ATP [cytosol] + H2O [cytosol] + Phosphatidylglycerophosphate (dioctadecanoyl, n-C18:0) [cytosol] → ADP [cytosol] + H+ [cytosol] + Phosphatidylglycerophosphate (dioctadecanoyl, n-C18:0) [periplasm] + Phosphate [cytosol]
   Genes: YH_bin_36_GM000608 or YH_bin_36_GM001753

59. L-Prolinylglycine (Pro-Gly) transport via ABC system (periplasm) (PROGLYabcpp)
   ATP [cytosol] + H2O [cytosol] + L-Prolinylglycine [periplasm] → ADP [cytosol] + H+ [cytosol] + Phosphate [cytosol] + L-Prolinylglycine [cytosol]
   Genes: (YH_bin_36_GM000347 and YH_bin_36_GM002004) or (YH_bin_36_GM000871 and YH_bin_36_GM002004)

60. Putrescine transport via ABC system (periplasm) (PTRCabcpp), EC 3.6.3.31
   ATP [cytosol] + H2O [cytosol] + Putrescine [periplasm] → ADP [cytosol] + H+ [cytosol] + Phosphate [cytosol] + Putrescine [cytosol]
   Genes: YH_bin_36_GM001074

61. P methyltoluene passive diffusion (P_XYLtpp)
   P-methyltoluene [periplasm] → P-methyltoluene [cytosol]

62. Sulfite transport via ABC system (periplasm) (SO3abcpp)
   ATP [cytosol] + H2O [cytosol] + Sulfite [periplasm] → ADP [cytosol] + H+ [cytosol] + Phosphate [cytosol] + Sulfite [cytosol]
   Genes: YH_bin_36_GM001073

63. Thiocyanate transport via diffusion  periplasm to periplasm (TCYNTtpp)
   Thiocyanate [periplasm] ⇌ Thiocyanate [cytosol]
   Genes: none (spontaneous)

64. Toluene transport in via proton symport (TOLt2pp)
   H+ [periplasm] + Toluene [periplasm] → H+ [cytosol] + Toluene [cytosol]

65. Trehalose transport via PEP:Pyr PTS (periplasm) (TREptspp), EC 2.7.1.69
   Phosphoenolpyruvate [cytosol] + Trehalose [periplasm] → Pyruvate [cytosol] + Alpha,alpha'-Trehalose 6-phosphate [cytosol]
   Genes: YH_bin_36_GM002418

66. Tetracycline transport (TTRCYCt2pp)
   H+ [periplasm] + Tetracycline [periplasm] → H+ [cytosol] + Tetracycline [cytosol]

67. Zinc transport out via antiport (periplasm) (ZN2t4pp)
   H+ [periplasm] + Potassium [periplasm] + Zinc [cytosol] → H+ [cytosol] + Potassium [cytosol] + Zinc [periplasm]
   Genes: YH_bin_36_GM000433

68. Arsenate reversible transport via symport (periplasm) (ASO4rt2rpp)
   Arsenate [periplasm] + H+ [periplasm] → Arsenate [cytosol] + H+ [cytosol]
   Genes: YH_bin_36_GM000281

69. Arsenate transporter via sodium antiport (periplasm) (ASO4t4pp)
   Arsenate [cytosol] + Sodium [periplasm] → Arsenate [periplasm] + Sodium [cytosol]
   Genes: YH_bin_36_GM001021

70. Citrate transport via succinate antiport (periplasm) (CITt7pp)
   Citrate [periplasm] + Succinate [cytosol] → Citrate [cytosol] + Succinate [periplasm]

71. Succinate transport via proton symport (2 H) (periplasm) (SUCCt2_2pp)
   2 H+ [periplasm] + Succinate [periplasm] → 2 H+ [cytosol] + Succinate [cytosol]
   Genes: YH_bin_36_GM001661

Genes: YH_bin_36_GM000347, YH_bin_36_GM000871, YH_bin_36_GM002004, YH_bin_36_GM001021, YH_bin_36_GM000281, YH_bin_36_GM001806, YH_bin_36_GM000433, YH_bin_36_GM002418, YH_bin_36_GM001150, YH_bin_36_GM001450, YH_bin_36_GM001451, YH_bin_36_GM001619, YH_bin_36_GM000609, YH_bin_36_GM001620, YH_bin_36_GM001074, YH_bin_36_GM002381, YH_bin_36_GM000608, YH_bin_36_GM001753, YH_bin_36_GM001073, YH_bin_36_GM001661